4-oxopentanoate degradation in an organism or community that the file does not name
Subsystem of MJR8396C (wtscott31/megasphaera-mjr8396c-gem), a genome-scale metabolic model of an organism or community that the file does not name. It holds 21 reactions and 3 genes.

- CoA + 3-Oxoadipyl-CoA => Acetyl-CoA + Succinyl-CoA in the cytosol. Succinyl-CoA:acetyl-CoA C-acyltransferase (EC 2.3.1.16, 2.3.1.9), encoded by KQ958188_1_35 or KQ958188_1_36. KEGG R00829; MetaNetX MNXR94967.
- 2 Acetyl-CoA <=> CoA + Acetoacetyl-CoA in the cytosol. Acetyl-CoA:acetyl-CoA C-acetyltransferase (EC 2.3.1.16, 2.3.1.9), encoded by KQ958188_1_35 or KQ958188_1_36. KEGG R00238; MetaNetX MNXR95194.
- 2 H+ + NADPH + Acetoacetyl-CoA => NADP + 3-Hydroxybutanoyl-CoA in the cytosol. (S)-3-Hydroxybutanoyl-CoA:NADP+ oxidoreductase (EC 1.1.1.157), encoded by KQ958153_1_22. KEGG R05576; MetaNetX MNXR109694.
- Acetyl-CoA + Propionyl-CoA <=> CoA + 2-Methylacetoacetyl-CoA in the cytosol. acetyl-CoA:propanoyl-CoA 2-C-acetyltransferase (EC 2.3.1.16, 2.3.1.9), encoded by KQ958188_1_35 or KQ958188_1_36. KEGG R00927; MetaNetX MNXR95195.
- Acetyl-CoA + Butyryl-CoA <=> CoA + 3-Oxohexanoyl-CoA in the cytosol. butanoyl-CoA:acetyl-CoA C-butanoyltransferase (EC 2.3.1.16, 2.3.1.9), encoded by KQ958188_1_35 or KQ958188_1_36. KEGG R01177; MetaNetX MNXR95196.
- Acetyl-CoA + Octanoyl-CoA <=> CoA + 3-Oxodecanoyl-CoA in the cytosol. Octanoyl-CoA:acetyl-CoA C-acyltransferase (EC 2.3.1.16, 2.3.1.9), encoded by KQ958188_1_35 or KQ958188_1_36. KEGG R03778; MetaNetX MNXR95198.
- Acetyl-CoA + Myristoyl-CoA <=> CoA + 3-Oxopalmitoyl-CoA in the cytosol. myristoyl-CoA:acetylCoA C-myristoyltransferase (EC 2.3.1.16, 2.3.1.9), encoded by KQ958188_1_35 or KQ958188_1_36. KEGG R03991; MetaNetX MNXR95203.
- Acetyl-CoA + Decanoyl-CoA <=> CoA + 3-Oxododecanoyl-CoA in the cytosol. Decanoyl-CoA:acetyl-CoA C-acyltransferase (EC 2.3.1.16, 2.3.1.9), encoded by KQ958188_1_35 or KQ958188_1_36. KEGG R04742; MetaNetX MNXR95200.
- Acetyl-CoA + Hexanoyl-CoA <=> CoA + 3-Oxooctanoyl-CoA in the cytosol. Hexanoyl-CoA:acetyl-CoA C-acyltransferase (EC 2.3.1.16, 2.3.1.9), encoded by KQ958188_1_35 or KQ958188_1_36. KEGG R04747; MetaNetX MNXR109092.
- CoA + Benzoyl acetyl-CoA <=> H+ + Acetyl-CoA + Benzoyl-CoA in the cytosol. rxn03796 (EC 2.3.1.16, 2.3.1.9), encoded by KQ958188_1_35 or KQ958188_1_36. KEGG R05506; MetaNetX MNXR109642.
- Acetyl-CoA + Acyl-CoA <=> CoA + 3-Oxoacyl-CoA in the cytosol. Acyl-CoA:acetyl-CoA C-acyltransferase (EC 2.3.1.16, 2.3.1.9), encoded by KQ958188_1_35 or KQ958188_1_36. KEGG R00391; MetaNetX MNXR100928.
- Acetyl-CoA + Lauroyl-CoA <=> CoA + 3-Oxotetradecanoyl-CoA in the cytosol. Lauroyl-CoA:acetyl-CoA C-acyltransferase (EC 2.3.1.16, 2.3.1.9), encoded by KQ958188_1_35 or KQ958188_1_36. KEGG R03858; MetaNetX MNXR95201.
- Acetyl-CoA + OPC6-CoA <=> CoA + 3-Oxo-OPC8-CoA in the cytosol. rxn07681 (EC 2.3.1.16, 2.3.1.9), encoded by KQ958188_1_35 or KQ958188_1_36. KEGG R07891; MetaNetX MNXR111474.
- Acetyl-CoA + OPC4-CoA <=> CoA + 3-Oxo-OPC6-CoA in the cytosol. rxn07685 (EC 2.3.1.16, 2.3.1.9), encoded by KQ958188_1_35 or KQ958188_1_36. KEGG R07895; MetaNetX MNXR111478.
- Acetyl-CoA + (+)-7-Isojasmonic acid CoA <=> CoA + 3-Oxo-OPC4-CoA in the cytosol. rxn07689 (EC 2.3.1.16, 2.3.1.9), encoded by KQ958188_1_35 or KQ958188_1_36. KEGG R07899; MetaNetX MNXR111482.
- Acetyl-CoA + (4Z,7Z,10Z,13Z,16Z,19Z)-Docosahexaenoyl-CoA <=> CoA + (6Z,9Z,12Z,15Z,18Z,21Z)-3-Oxotetracosahexa-6,9,12,15,18,21-enoyl-CoA in the cytosol. rxn07727 (EC 2.3.1.16, 2.3.1.9), encoded by KQ958188_1_35 or KQ958188_1_36. KEGG R07937; MetaNetX MNXR111520.
- Acetyl-CoA + (4Z,7Z,10Z,13Z,16Z)-Docosapentaenoyl-CoA <=> CoA + (6Z,9Z,12Z,15Z,18Z)-3-Oxotetracosapenta-6,9,12,15,18-enoyl-CoA in the cytosol. rxn07743 (EC 2.3.1.16, 2.3.1.9), encoded by KQ958188_1_35 or KQ958188_1_36. KEGG R07953; MetaNetX MNXR111536.
- CoA + 7-Methyl-3-oxo-6-octenoyl-CoA <=> Acetyl-CoA + 5-Methylhex-4-enoyl-CoA in the cytosol. 7-methyl-3-oxo-6-octenoyl-CoA:acetyl-CoA C-acyltransferase (EC 2.3.1.16, 2.3.1.9), encoded by KQ958188_1_35 or KQ958188_1_36. KEGG R08091; MetaNetX MNXR111670.
- CoA + 5-Methyl-3-oxo-4-hexenoyl-CoA <=> H+ + Acetyl-CoA + Dimethylacryloyl-CoA in the cytosol. 3-methylcrotonyl-CoA:acetyl-CoA C-acyltransferase (EC 2.3.1.16, 2.3.1.9), encoded by KQ958188_1_35 or KQ958188_1_36. KEGG R08095; MetaNetX MNXR111674.
- CoA + 3alpha,7alpha-Dihydroxy-5beta-24-oxocholestanoyl-CoA => Propionyl-CoA + Chenodeoxyglycocholoyl-CoA in the cytosol. acetyl-CoA C-acyltransferase, putative / 3-ketoacyl-CoA thiolase, putative (EC 2.3.1.16, 2.3.1.9), encoded by KQ958188_1_35 or KQ958188_1_36.
- CoA + 3-Oxostearoyl-CoA => H+ + Acetyl-CoA + Palmitoyl-CoA in the cytosol. 3-ketoacyl-CoA thiolase (EC 2.3.1.16, 2.3.1.9), encoded by KQ958188_1_35 or KQ958188_1_36.